Valine, leucine and isoleucine biosynthesis in Methanococcus maripaludis (strain C6 / ATCC BAA-1332)
Subsystem of Path2Models BMID000000140729, a genome-scale metabolic model of Methanococcus maripaludis (strain C6 / ATCC BAA-1332). It holds 24 reactions and 23 genes.
The model assigns no subsystems; reactions are grouped by the KEGG pathway of their KEGG reaction, so a group may be only a fragment of its pathway. Arrows are two-way because the pipeline did not curate directions.

1. R03898 (MNXR15483_i), EC 4.2.1.35
   H2O + citraconate(2-) <=> D-erythro-3-methylmalate(2-)  (intracellular)
   Genes: MmarC6_0816 or MmarC6_1520

2. (2R,3S)-3-methylmalate:NAD+ oxidoreductase (MNXR14719_i), EC 1.1.1.85, 1.1.1.n5
   NADH(2-) + CO(2) + 2-oxobutanoate <=> D-erythro-3-methylmalate(2-) + NAD(+)  (intracellular)
   Genes: MmarC6_0353

3. 3-Isopropylmalate:NAD+ oxidoreductase (MNXR3132_i), EC 1.1.1.85
   H(+) + NADH(2-) + (2S)-2-isopropyl-3-oxosuccinate(2-) <=> NAD(+) + (2R,3S)-3-isopropylmalate(2-)  (intracellular)
   Genes: MmarC6_0353 or MetaCyc_GHN2_354_MONOMER or MetaCyc_GHN2_1822_MONOMER

4. 3-Isopropylmalate hydro-lyase (MNXR3133_i), EC 4.2.1.33
   (2R,3S)-3-isopropylmalate(2-) <=> 2-isopropylmaleate(2-) + H2O  (intracellular)
   Genes: MmarC6_0816 or MmarC6_1520 or MetaCyc_GHN2_534_MONOMER or MetaCyc_GHN2_825_MONOMER or MetaCyc_GHN2_1233_MONOMER or MetaCyc_GHN2_1566_MONOMER

5. 2-Isopropylmalate hydro-lyase (MNXR3134_i), EC 4.2.1.33
   (2S)-2-isopropylmalate(2-) <=> 2-isopropylmaleate(2-) + H2O  (intracellular)
   Genes: MmarC6_0816 or MmarC6_1520 or MetaCyc_GHN2_534_MONOMER or MetaCyc_GHN2_825_MONOMER or MetaCyc_GHN2_1233_MONOMER or MetaCyc_GHN2_1566_MONOMER

6. L-leucine:NAD+ oxidoreductase (deaminating) (MNXR5732_i), EC 1.4.1.9
   H(+) + NADH(2-) + NH4(+) + 4-methyl-2-oxopentanoate <=> L-leucine zwitterion + H2O + NAD(+)  (intracellular)
   Genes: MmarC6_0820

7. L-Leucine:2-oxoglutarate aminotransferase (MNXR31792_i), EC 2.6.1.42, 2.6.1.6, 2.6.1.67
   4-methyl-2-oxopentanoate + L-glutamate <=> L-leucine zwitterion + 2-oxoglutarate  (intracellular)
   Genes: MmarC6_0820 or MetaCyc_GHN2_829_MONOMER

8. L-Valine:2-oxoglutarate aminotransferase (MNXR32586_i), EC 2.6.1.42, 2.6.1.6
   3-methyl-2-oxobutanoate + L-glutamate <=> L-valine zwitterion + 2-oxoglutarate  (intracellular)
   Genes: MmarC6_0820 or MetaCyc_GHN2_829_MONOMER

9. L-Isoleucine:2-oxoglutarate aminotransferase (MNXR31743_i), EC 2.6.1.42, 2.6.1.67
   2-oxoglutarate + L-isoleucine zwitterion <=> (S)-3-methyl-2-oxovalerate + L-glutamate  (intracellular)
   Genes: MmarC6_0820 or MetaCyc_GHN2_829_MONOMER

10. (R)-2,3-Dihydroxy-3-methylpentanoate hydro-lyase (MNXR1536_i), EC 4.2.1.9
   H2O + (S)-3-methyl-2-oxovalerate <=> (2R,3R)-2,3-dihydroxy-3-methylpentanoate  (intracellular)
   Genes: MmarC6_0633 or MetaCyc_GHN2_641_MONOMER

11. (R)-2,3-Dihydroxy-3-methylpentanoate:NADP+ oxidoreductase (isomerizing) (MNXR15892_i), EC 1.1.1.86
   H(+) + (R)-3-hydroxy-3-methyl-2-oxopentanoate + NADPH <=> (2R,3R)-2,3-dihydroxy-3-methylpentanoate + NADP(+)  (intracellular)
   Genes: MmarC6_0233

12. (R)-2,3-Dihydroxy-3-methylbutanoate:NADP+ oxidoreductase (isomerizing) (MNXR15675_i), EC 1.1.1.86
   H(+) + 3-hydroxy-3-methyl-2-oxobutanoate + NADPH <=> NADP(+) + 2,3-dihydroxy-3-methylbutanoate  (intracellular)
   Genes: MmarC6_0233

13. 2,3-Dihydroxy-3-methylbutanoate hydro-lyase (MNXR1535_i), EC 4.2.1.9
   2,3-dihydroxy-3-methylbutanoate <=> H2O + 3-methyl-2-oxobutanoate  (intracellular)
   Genes: MmarC6_0633 or MetaCyc_GHN2_641_MONOMER

14. acetyl-CoA:3-methyl-2-oxobutanoate C-acetyltransferase (thioester-hydrolysing, carboxymethyl-forming) (MNXR3135_i), EC 2.3.3.13, 4.1.3.12
   H2O + acetyl-CoA(4-) + 3-methyl-2-oxobutanoate <=> H(+) + CoA + (2S)-2-isopropylmalate(2-)  (intracellular)
   Genes: MmarC6_1596 or MetaCyc_GHN2_1642_MONOMER

15. L-Valine:pyruvate aminotransferase (MNXR5342_i), EC 2.6.1.66
   3-methyl-2-oxobutanoate + L-alanine zwitterion <=> L-valine zwitterion + pyruvate  (intracellular)
   Genes: MmarC6_0820

16. R07399 (MNXR8806_i), EC 2.3.1.182
   H2O + acetyl-CoA(4-) + pyruvate <=> H(+) + CoA + D-citramalate(2-)  (intracellular)
   Genes: MmarC6_1641 or MetaCyc_GHN2_1688_MONOMER

17. (R)-2-Methylmalate hydro-lyase (MNXR7636_i), EC 4.2.1.35
   H2O + citraconate(2-) <=> D-citramalate(2-)  (intracellular)
   Genes: MmarC6_0816 or MmarC6_1520 or MetaCyc_GHN2_1566_MONOMER

18. pyruvate:2-oxobutanoate acetaldehydetransferase (decarboxylating) (MNXR385_i), EC 2.2.1.6, 4.1.3.18
   H(+) + 2-oxobutanoate + pyruvate <=> (S)-2-hydroxy-2-ethyl-3-oxobutanoate + CO(2)  (intracellular)
   Genes: MmarC6_0238 or MmarC6_0239 or MmarC6_0810 or MetaCyc_GHN2_239_MONOMER or MetaCyc_GHN2_240_MONOMER

19. (S)-2-Aceto-2-hydroxybutanoate:NADP+ oxidoreductase (isomerizing) (MNXR15893_i), EC 1.1.1.86, 5.4.99.3
   (S)-2-hydroxy-2-ethyl-3-oxobutanoate <=> (R)-3-hydroxy-3-methyl-2-oxopentanoate  (intracellular)
   Genes: MmarC6_0233

20. pyruvate:pyruvate acetaldehydetransferase (decarboxylating) (MNXR392_i), EC 2.2.1.6, 4.1.3.18
   H(+) + 2 pyruvate <=> CO(2) + 2-acetyllactate  (intracellular)
   Genes: MmarC6_0238 or MmarC6_0239 or MmarC6_0810 or MetaCyc_GHN2_239_MONOMER or MetaCyc_GHN2_240_MONOMER

21. 2-Acetolactate methylmutase (MNXR6714_i), EC 1.1.1.86, 5.4.99.3
   3-hydroxy-3-methyl-2-oxobutanoate <=> 2-acetyllactate  (intracellular)
   Genes: MmarC6_0233

22. R01652 (MNXR3962_i), EC 1.1.1.85
   H(+) + (2S)-2-isopropyl-3-oxosuccinate(2-) <=> CO(2) + 4-methyl-2-oxopentanoate  (intracellular)
   Genes: MmarC6_0353

23. L-Valine:NAD+ oxidoreductase(deaminating) (MNXR14818_i), EC 1.4.1.23, 1.4.1.9
   H(+) + NADH(2-) + NH4(+) + 3-methyl-2-oxobutanoate <=> L-valine zwitterion + H2O + NAD(+)  (intracellular)
   Genes: MmarC6_0820

24. L-Isoleucine:NAD+ oxidoreductase(deaminating) (MNXR14982_i), EC 1.4.1.9
   H2O + L-isoleucine zwitterion + NAD(+) <=> H(+) + NADH(2-) + NH4(+) + (S)-3-methyl-2-oxovalerate  (intracellular)
   Genes: MmarC6_0820